44275.5 (emmamglass/PATHGENN): Selenocompound metabolism
Organism: Leptospira interrogans serovar Copenhageni
7 reactions and 21 genes.
The model file names no subsystems; reactions are grouped by the subsystem or pathway that their identifiers have in BiGG, VMH, KEGG or MetaCyc, so a group may be only a fragment of its pathway.
Identifiers like mtea:DK419_27425 are KEGG genes, often of other species, which seem to stand in for this genome's matching genes.

reaction | equation | compartment | EC | gene rule | PMID
ATP:selenate adenylyltransferase | Selenate + ATP <=> Adenylylselenate + PPi | cytosol | 2.7.7.4 | mtea:DK419_27425 or mym:A176_004709 or lil:LA_4219 or lil:LA_4220 or mee:DA075_27050 or azc:AZC_0928 or malg:MALG_02854 or trb:HB776_07385 or nmv:NITMOv2_0338 or gao:A2G06_08380 or aol:S58_11700 or tmo:TMO_0687 | -
Hydrogen selenide:NADP+ oxidoreductase | Selenite + 3 NADPH + 4 H+ <=> 3 H2O + 3 NADP + Selenide | cytosol | 1.8.1.-, 1.8.1.9 | mjl:Mjls_5689 or bgf:BC1003_5327 or sali:L593_11230 or ssan:NX02_08950 or lic:LIC_11470 | -
Selenide,Water Dikinase | H2O + ATP + Selenide <=> Selenophosphate + Phosphate + AMP + H+ | cytosol | 2.7.9.3 | tni:TVNIR_2414 | -
methaneselenol:NADP+ oxidoreductase | Methylselenic acid + 2 NADPH + 3 H+ <=> Methaneselenol + 2 H2O + 2 NADP | cytosol | 1.8.1.9 | mjl:Mjls_5689 or bgf:BC1003_5327 or sali:L593_11230 or ssan:NX02_08950 or lic:LIC_11470 | -
Selenomethionine methanethiol-lyase (deaminating) | Selenomethionine + H2O <=> Methaneselenol + NH3 + 2-Oxobutyrate | cytosol | 4.4.1.1, 4.4.1.11 | cbi:CLJ_B0032 | -
O-phosphorylhomoserine phosphate-lyase (adding selenocysteine) | O-Phosphorylhomoserine + Selenocysteine <=> Selenocystathionine + Phosphate | cytosol | 2.5.1.48 | lic:LIC_10101 | -
5-methyltetrahydropteroyltri-L-glutamate:L-selenohomocysteine Se-methyltransferase | 5-Methyltetrahydropteroyltri-L-glutamate + Selenohomocysteine <=> Tetrahydropteroyltri-L-glutamate + Selenomethionine | cytosol | 2.1.1.13, 2.1.1.14 | lil:LB_108 | -